SuL2_transposed_filled_constrained (YahyaFarooqi/AntiGEM): Exchange and demand reactions
Organism: Bacillus subtilis subsp. subtilis str. 168
18 reactions.

Boundary reactions, extracellular space, leaves the system: Acetate; CO2; Succinate; Glycolate; H2O; Ammonium.
Boundary reactions, extracellular space, enters the system: Iron (Fe3+); D-Glucose; L-Glutamate; Calcium; Sulfate; L-Tryptophan; Potassium; Magnesium; O2; Phosphate.
Boundary reactions, extracellular space, closed by default: Citrate; Co2+.